Cardiolipin Biosynthesis CL(14:0/18:4(6Z,9Z,12Z,15Z)/20:4(5Z,8Z,11Z,14Z)/20:4(5Z,8Z,11Z,14Z)) (SMP0275815)

Organism: Mus musculus
Category: Metabolite Pathway / Metabolic

Description
Cardiolipin (CL) is an important component of the inner mitochondrial membrane where it constitutes about 20% of the total lipid composition. It is essential for the optimal function of numerous enzymes that are involved in mitochondrial energy metabolism (Wikipedia). Cardiolipin biosynthesis occurs mainly in the mitochondria, but there also exists an alternative synthesis route for CDP-diacylglycerol that takes place in the endoplasmic reticulum. This second route may supplement this pathway. All membrane-localized enzymes are coloured dark green in the image. First, dihydroxyacetone phosphate (or glycerone phosphate) from glycolysis is used by the cytosolic enzyme glycerol-3-phosphate dehydrogenase [NAD(+)] to synthesize sn-glycerol 3-phosphate. Second, the mitochondrial outer membrane enzyme glycerol-3-phosphate acyltransferase esterifies an acyl-group to the sn-1 position of sn-glycerol 3-phosphate to form 1-acyl-sn-glycerol 3-phosphate (lysophosphatidic acid or LPA). Third, the enzyme 1-acyl-sn-glycerol-3-phosphate acyltransferase converts LPA into phosphatidic acid (PA or 1,2-diacyl-sn-glycerol 3-phosphate) by esterifying an acyl-group to the sn-2 position of the glycerol backbone. PA is then transferred to the inner mitochondrial membrane to continue cardiolipin synthesis. Fourth, magnesium-dependent phosphatidate cytidylyltransferase catalyzes the conversion of PA into CDP-diacylglycerol. Fifth, CDP-diacylglycerol--glycerol-3-phosphate 3-phosphatidyltransferase synthesizes phosphatidylglycerophosphate (PGP). Sixth, phosphatidylglycerophosphatase and protein-tyrosine phosphatase dephosphorylates PGP to form phosphatidylglycerol (PG). Last, cardiolipin synthase catalyzes the synthesis of cardiolipin by transferring a phosphatidyl group from a second CDP-diacylglycerol to PG. It requires a divalent metal cation cofactor.

Reactions among these elements
1. Dihydroxyacetone phosphate + NADH => Glycerol 3-phosphate + NAD; catalyst: Glycerol-3-phosphate dehydrogenase [NAD(+)], cytoplasmic (Gpd1)
2. Tetradecanoyl-CoA  + Glycerol 3-phosphate => Coenzyme A + LysoPA(14:0/0:0); catalyst: Glycerol-3-phosphate acyltransferase (Gpam), glycerol-3-phosphate acyltransferase
3. LysoPA(14:0/0:0) + Stearidonoyl-CoA => Coenzyme A + PA(14:0/18:4(6Z,9Z,12Z,15Z)); catalyst: 1-Acyl-sn-glycerol-3-phosphate acyltransferase epsilon

Proteins
Glycerol-3-phosphate dehydrogenase [NAD(+)], cytoplasmic (Gpd1, P13707); Glycerol-3-phosphate dehydrogenase [NAD(+)], cytoplasmic (Gpd1, Q5DTS5); 1-Acyl-sn-glycerol-3-phosphate acyltransferase epsilon (Agpat5, Q9D1E8); 1-acyl-sn-glycerol-3-phosphate acyltransferase epsilon (Agpat5, Q8CGN6); Phosphatidate cytidylyltransferase 2 (Cds2, Q99L43); Phosphatidate cytidylyltransferase 2 (Cds2, Q6NSU1); CDP-diacylglycerol--glycerol-3-phosphate 3-phosphatidyltransferase, mitochondrial (Pgs1, Q8BHF7); CDP-diacylglycerol--glycerol-3-phosphate 3-phosphatidyltransferase, mitochondrial (Pgs1, Q8R4R7); Phosphatidylglycerophosphatase and protein-tyrosine phosphatase 1 (Ptpmt1, Q66GT5); Phosphatidylglycerophosphatase and protein-tyrosine phosphatase 1 (Ptpmt1, Q9D622); Glycerol-3-phosphate acyltransferase; Cardiolipin synthase

Genes in the diagram
Gpam, Crls1

Metabolites
CDP-DG(20:4(5Z,8Z,11Z,14Z)/20:4(5Z,8Z,11Z,14Z)); Coenzyme A; Cytidine monophosphate; Cytidine triphosphate; Dihydroxyacetone phosphate; Glycerol 3-phosphate; Hydrogen Ion; LysoPA(14:0/0:0); NAD; NADH; PA(14:0/18:4(6Z,9Z,12Z,15Z)); PG(16:0/16:0); Phosphate; Pyrophosphate; Stearidonoyl-CoA; Tetradecanoyl-CoA ; Water

References
PMID 3027100, PMID 3755721, PMID 3015943, PMID 1721057, PMID 16682971, PMID 16141072